Methane metabolism in Methanococcus voltae (strain ATCC BAA-1334 / A3)
Subsystem of Path2Models BMID000000141173, a genome-scale metabolic model of Methanococcus voltae (strain ATCC BAA-1334 / A3). It holds 41 reactions and 139 genes.
The model assigns no subsystems; reactions are grouped by the KEGG pathway of their KEGG reaction, so a group may be only a fragment of its pathway. Arrows are two-way because the pipeline did not curate directions.

- D-fructofuranose 1,6-bisphosphate(4-) <=> D-glyceraldehyde 3-phosphate + glycerone phosphate in the intracellular. D-fructose-1,6-bisphosphate D-glyceraldehyde-3-phosphate-lyase (glycerone-phosphate-forming) (EC 4.1.2.13), encoded by Mvol_0365 or Mvol_1197 or Mvol_1341 or MetaCyc_GHV9_377_MONOMER or MetaCyc_GHV9_1367_MONOMER. KEGG R01068, R01070.
- H2O + D-fructofuranose 1,6-bisphosphate(4-) <=> beta-D-fructofuranose 6-phosphate(2-) + phosphate in the intracellular. D-Fructose-1,6-bisphosphate 1-phosphohydrolase (EC 3.1.3.11), encoded by Mvol_1197 or Mvol_0050 or Mvol_0110. KEGG R00762, R04780.
- H(+) + D-fructofuranose 1,6-bisphosphate(4-) + ADP <=> ATP + beta-D-fructofuranose 6-phosphate(2-) in the intracellular. ATP:D-fructose-6-phosphate 1-phosphotransferase (EC 2.7.1.11), encoded by Mvol_0050 or Mvol_0110 or Mvol_1197. KEGG R00756, R04779.
- H2O + O-phospho-L-serine <=> L-serine + phosphate in the intracellular. O-phospho-L-serine phosphohydrolase (EC 3.1.3.2, 3.1.3.26, 3.1.3.3, 3.1.3.8), encoded by Mvol_0837 or MetaCyc_GHV9_850_MONOMER. KEGG R00582.
- H(+) + reduced coenzyme F420 <=> H(+) + coenzyme gamma-F420-2(4-) + H2 in the intracellular. Hydrogen:Coenzyme F420 oxidoreductase (EC 1.12.98.1), encoded by Mvol_0587 or Mvol_0588 or Mvol_0589 or Mvol_0590 or Mvol_0932 or Mvol_0988 or Mvol_0989 or Mvol_0990 or Mvol_0991 or Mvol_1429 or MetaCyc_GHV9_600_MONOMER or MetaCyc_GHV9_603_MONOMER or MetaCyc_GHV9_715_MONOMER or MetaCyc_GHV9_831_MONOMER or MetaCyc_GHV9_1000_MONOMER or MetaCyc_GHV9_1001_MONOMER or MetaCyc_GHV9_1003_MONOMER or MetaCyc_GHV9_1461_MONOMER or MetaCyc_GHV9_602_MONOMER. KEGG R03025.
- H(+) + reduced coenzyme F420 + 5,10-(methanylylidene)tetrahydromethanopterin(2-) <=> 2 H(+) + coenzyme gamma-F420-2(4-) + 5,10-methylenetetrahydromethanopterin(3-) in the intracellular. 5,10-Methylenetetrahydromethanopterin:coenzyme-F420 oxidoreductase (EC 1.12.98.2, 1.5.99.9), encoded by Mvol_1675 or Mvol_1349. KEGG R04456.
- H(+) + reduced coenzyme F420 + 5,10-methylenetetrahydromethanopterin(3-) <=> H(+) + 5-methyl-5,6,7,8-tetrahydromethanopterin + coenzyme gamma-F420-2(4-) in the intracellular. 5,10-Methylenetetrahydromethanopterin:coenzyme-F420 oxidoreductase (EC 1.5.99.11), encoded by Mvol_1374. KEGG R04464.
- 5,6,7,8-tetrahydromethanopterin(3-) + methyl-CoM(1-) <=> 5-methyl-5,6,7,8-tetrahydromethanopterin + coenzyme M in the intracellular. 5-Methyl-5,6,7,8-tetrahydromethanopterin:2-mercaptoethanesulfonate 2-methyltransferas (EC 2.1.1.86), encoded by Mvol_1129 or Mvol_1130 or Mvol_1131 or Mvol_1132 or Mvol_1133 or Mvol_1134 or Mvol_1135 or Mvol_1136 or MetaCyc_GHV9_1148_MONOMER or MetaCyc_GHV9_1151_MONOMER or MetaCyc_GHV9_1145_MONOMER or MetaCyc_GHV9_1146_MONOMER or MetaCyc_GHV9_1147_MONOMER or MetaCyc_GHV9_1149_MONOMER or MetaCyc_GHV9_1150_MONOMER or MetaCyc_GHV9_1152_MONOMER. KEGG R04347.
- H(+) + acetyl-CoA(4-) + 5,6,7,8-tetrahydromethanopterin(3-) <=> CoA + 5-methyl-5,6,7,8-tetrahydromethanopterin + carbon monoxide(1+) in the intracellular. carbon monoxide dehydrogenase/acetyl-CoA synthase (CODH/ACS) (EC 1.2.7.4, 1.2.99.2, 2.1.1.245, 2.3.1.-, 2.3.1.169), encoded by Mvol_0200 or Mvol_1072 or Mvol_1073. KEGG R09096.
- CO(2) + reduced ferredoxin <=> oxidized ferredoxin + H2O + carbon monoxide(1+) in the intracellular. carbon-monoxide,water:ferredoxin oxidoreductase (EC 1.2.7.4), encoded by Mvol_0200 or Mvol_1072 or Mvol_1073. KEGG R07157.
- H(+) + CO(2) + reduced ferredoxin + acetyl-CoA(4-) <=> CoA + oxidized ferredoxin + pyruvate in the intracellular. pyruvate:ferredoxin 2-oxidoreductase (CoA-acetylating) (EC 1.2.7.-, 1.2.7.1), encoded by Mvol_1074 or Mvol_1075 or Mvol_1076 or Mvol_1077 or Mvol_0623 or MetaCyc_GHV9_60_MONOMER or MetaCyc_GHV9_121_MONOMER or MetaCyc_GHV9_616_MONOMER or MetaCyc_GHV9_731_MONOMER or MetaCyc_GHV9_1088_MONOMER or MetaCyc_GHV9_1089_MONOMER. KEGG R01196.
- H2O + pyruvate + ATP <=> 2 H(+) + AMP + phosphoenolpyruvate + phosphate in the intracellular. ATP:pyruvate,water phosphotransferase (EC 2.7.9.2), encoded by Mvol_0206 or MetaCyc_GHV9_214_MONOMER. KEGG R00199.
- H2O + phosphoenolpyruvate <=> 2-phospho-D-glycerate in the intracellular. 2-phospho-D-glycerate hydro-lyase (phosphoenolpyruvate-forming) (EC 4.2.1.11), encoded by Mvol_1659 or MetaCyc_GHV9_1703_MONOMER. KEGG R00658.
- 3-phospho-D-glycerate <=> 2-phospho-D-glycerate in the intracellular. 2-Phospho-D-glycerate 2,3-phosphomutase (EC 5.4.2.1, 5.4.2.4), encoded by Mvol_0766 or Mvol_1483 or MetaCyc_GHV9_779_MONOMER or MetaCyc_GHV9_1526_MONOMER. KEGG R01518.
- (2R)-2-O-phosphonato-3-sulfonatolactate(4-) <=> phosphoenolpyruvate + HSO(3)(-) in the intracellular. (2R)-O-phospho-3-sulfolactate sulfo-lyase (EC 4.4.1.19), encoded by Mvol_1330 or MetaCyc_GHV9_1356_MONOMER. KEGG R07476.
- methanophenazine + coenzyme M + Coenzyme B <=> CoM-S-S-CoB(4-) + dihydromethanophenazine in the intracellular. Coenzyme B:coenzyme M:methanophenazine oxidoreductase (EC 1.8.98.1), encoded by Mvol_0582 or Mvol_0794 or Mvol_0795 or Mvol_0807 or Mvol_0808 or Mvol_1263. KEGG R04540.
- methyl-CoM(1-) + Coenzyme B <=> CoM-S-S-CoB(4-) + methane in the intracellular. 2-(Methylthio)ethanesulfonate:N-(7-thioheptanoyl)-3-O-phosphothreonine S-(2-sulfoethyl)thiotransferase (EC 2.8.4.1), encoded by Mvol_0921 or Mvol_1124 or Mvol_1125 or Mvol_1126 or Mvol_1127 or Mvol_1128 or Mvol_1250. KEGG R04541.
- methyl-CoM(1-) + dimethylaminium <=> trimethylamine + coenzyme M in the intracellular. Trimethylamine methyltransferase (EC 2.1.1.247, 2.1.1.250), encoded by Mvol_1577. KEGG R09124.
- NH4(+) + methyl-CoM(1-) <=> methylammonium + coenzyme M in the intracellular. monomethylamine:5-hydroxybenzimidazolylcobamide Co-methyltransferase (EC 2.1.1.247, 2.1.1.248), encoded by Mvol_1577. KEGG R09998.
- coenzyme M + dimethylaminium <=> methylammonium + methyl-CoM(1-) in the intracellular. dimethylamine:5-hydroxybenzimidazolylcobamide Co-methyltransferase (EC 2.1.1.247, 2.1.1.249), encoded by Mvol_1577. KEGG R09999.
- H(+) + coenzyme F420-1(3-) + GTP + L-glutamate <=> H(+) + GDP(2-) + coenzyme gamma-F420-2(4-) + phosphate in the intracellular. L-glutamate:coenzyme F420-1 ligase (GDP-forming) (EC 6.3.2.34), encoded by Mvol_0888. KEGG R09400.
- H(+) + ADP + coenzyme alpha-F420-3(5-) + phosphate <=> ATP + coenzyme gamma-F420-2(4-) + L-glutamate in the intracellular. L-glutamate:coenzyme gamma-F420-2 (ADP-forming) (EC 6.3.2.32), encoded by Mvol_1455. KEGG R09401.
- H(+) + F420-0(2-) + GTP + L-glutamate <=> H(+) + coenzyme F420-1(3-) + GDP(2-) + phosphate in the intracellular. L-glutamate:coenzyme F420-0 ligase (GDP-forming) (EC 6.3.2.31), encoded by Mvol_0888. KEGG R09399.
- 2-oxoglutarate + O-phospho-L-serine <=> 3-phospho-hydroxypyruvate + L-glutamate in the intracellular. 3-Phosphoserine:2-oxoglutarate aminotransferase (EC 2.6.1.52), no gene assigned. KEGG R04173.
- H(+) + NADH(2-) + 3-phospho-hydroxypyruvate <=> 3-phospho-D-glycerate + NAD(+) in the intracellular. 3-Phospho-D-glycerate:NAD+ 2-oxidoreductase (EC 1.1.1.95), encoded by Mvol_1155 or MetaCyc_GHV9_1171_MONOMER. KEGG R01513.
- H(+) + NADH(2-) + oxaloacetate <=> NAD(+) + (S)-malate in the intracellular. (S)-malate:NAD+ oxidoreductase (EC 1.1.1.299, 1.1.1.37, 1.1.1.38), encoded by Mvol_0901 or MetaCyc_GHV9_914_MONOMER. KEGG R00342.
- H(+) + NADH(2-) + 3-sulfonatopyruvate(2-) <=> (R)-3-sulfolactate + NAD(+) in the intracellular. (R)-2-hydroxyacid:NAD+ oxidoreductase (EC 1.1.1.-, 1.1.1.272, 1.1.1.337), encoded by Mvol_0905 or MetaCyc_GHV9_918_MONOMER. KEGG R07136.
- (2R)-2-O-phosphonato-3-sulfonatolactate(4-) + H2O <=> (R)-3-sulfolactate + phosphate in the intracellular. (R)-2-phospho-3-sulfolactate phosphohydrolase (EC 3.1.3.71), encoded by Mvol_1551 or MetaCyc_GHV9_1595_MONOMER. KEGG R05789.
- formate + NAD(+) <=> NADH(2-) + CO(2) in the intracellular. Formate:NAD+ oxidoreductase (EC 1.2.1.2), encoded by Mvol_0702 or Mvol_0703 or Mvol_0818 or Mvol_0819 or MetaCyc_GHV9_716_MONOMER or MetaCyc_GHV9_832_MONOMER. KEGG R00519.
- H(+) + 3-sulfonatopyruvate(2-) <=> CO(2) + sulfoacetaldehyde in the intracellular. sulfopyruvate carboxy-lyase (EC 4.1.1.79), encoded by Mvol_1271 or Mvol_1648 or MetaCyc_GHV9_1692_MONOMER. KEGG R05774.
- 4 H(+) + methanofuranate(4-) + CO(2) + AH2 <=> N-formylmethanofuran(5-) + H2O + an oxidized electron acceptor in the intracellular. Formylmethanofuran:(acceptor) oxidoreductase (EC 1.2.99.5), encoded by Mvol_0726 or Mvol_0740 or Mvol_0741 or Mvol_0742 or Mvol_0743 or Mvol_0873 or Mvol_0874 or Mvol_0875 or Mvol_0876 or Mvol_0877 or Mvol_0878 or Mvol_1269 or Mvol_1439 or MetaCyc_GHV9_739_MONOMER or MetaCyc_GHV9_753_MONOMER or MetaCyc_GHV9_754_MONOMER or MetaCyc_GHV9_887_MONOMER or MetaCyc_GHV9_755_MONOMER or MetaCyc_GHV9_756_MONOMER or MetaCyc_GHV9_886_MONOMER or MetaCyc_GHV9_1287_MONOMER. KEGG R03015.
- H(+) + N-formylmethanofuran(5-) + 5,6,7,8-tetrahydromethanopterin(3-) <=> methanofuranate(4-) + N(5)-formyl-5,6,7,8-tetrahydromethanopterin(3-) in the intracellular. Formylmethanofuran:5,6,7,8-tetrahydromethanopterin 5-formyltransferase (EC 2.3.1.101), encoded by Mvol_1497 or MetaCyc_GHV9_1540_MONOMER. KEGG R03390.
- N-formylmethanofuran(5-) + H2O <=> methanofuranate(4-) + formate in the intracellular. R08060 (EC 1.2.99.5), encoded by Mvol_0726 or Mvol_0740 or Mvol_0741 or Mvol_0742 or Mvol_0743 or Mvol_0873 or Mvol_0874 or Mvol_0875 or Mvol_0876 or Mvol_0877 or Mvol_0878 or Mvol_1269 or Mvol_1439. KEGG R08060.
- formate + NADP(+) <=> CO(2) + NADPH in the intracellular. formate:NADP+ oxidoreductase (EC 1.2.1.2, 1.2.1.43), encoded by Mvol_0702 or Mvol_0703 or Mvol_0818 or Mvol_0819 or MetaCyc_GHV9_716_MONOMER or MetaCyc_GHV9_832_MONOMER. KEGG R00134.
- H2O + 5,10-(methanylylidene)tetrahydromethanopterin(2-) <=> H(+) + N(5)-formyl-5,6,7,8-tetrahydromethanopterin(3-) in the intracellular. 5,10-Methenyltetrahydromethanopterin 10-hydrolase (decyclizing) (EC 3.5.4.27), encoded by Mvol_0378 or MetaCyc_GHV9_390_MONOMER. KEGG R03464.
- NADPH + 5,10-(methanylylidene)tetrahydromethanopterin(2-) <=> NADP(+) + 5,10-methylenetetrahydromethanopterin(3-) in the intracellular. R08059 (EC 1.5.1.-), encoded by Mvol_1349 or Mvol_1675. KEGG R08059.
- H(+) + 5,10-methylenetetrahydromethanopterin(3-) <=> 5,10-(methanylylidene)tetrahydromethanopterin(2-) + H2 in the intracellular. hydrogen:N5,N10-methenyltetraydromethanopterin oxidoreductase (EC 1.12.98.2, 1.5.99.9), encoded by MetaCyc_GHV9_1375_MONOMER. KEGG R04455.
- H(+) + GMP(3-) + F420-0(2-) <=> 7,8-didemethyl-8-hydroxy-5-deazariboflavin + L-lactyl-2-diphospho-5'-guanosine in the intracellular. (2S)-lactyl-2-diphospho-5'-guanosine:7,8-didemethyl-8-hydroxy-5-deazariboflavin lactylphosphotransferase (EC 2.7.8.28), encoded by Mvol_1651 or MetaCyc_GHV9_1695_MONOMER. KEGG R09398.
- 3 H(+) + NH4(+) + 7,8-didemethyl-8-hydroxy-5-deazariboflavin + oxalate(2-) + 2 5'-deoxyadenosine + 2 L-methionine zwitterion <=> H(+) + 3-(4-hydroxyphenyl)pyruvate + 2 S-adenosyl-L-methionine + H2O + 5-amino-6-(D-ribitylamino)uracil in the intracellular. 4-hydroxyphenylpyruvate:5-amino-6-(D-ribitylamino)uracil 4-hydroxybenzyltransferase (EC 2.5.1.77), encoded by Mvol_0642 or Mvol_1375 or MetaCyc_GHV9_655_MONOMER or MetaCyc_GHV9_1403_MONOMER. KEGG R09396.
- H(+) + (2S)-2-phospholactate + GTP <=> diphosphate(3-) + L-lactyl-2-diphospho-5'-guanosine in the intracellular. GTP:2-phospho-L-lactate guanylyltransferase (EC 2.7.7.68), encoded by Mvol_1513 or MetaCyc_GHV9_1556_MONOMER. KEGG R09397.
- diphosphate(3-) + AMP + acetyl-CoA(4-) <=> CoA + acetate + ATP in the intracellular. Acetate:CoA ligase (AMP-forming) (EC 6.2.1.1), encoded by Mvol_0721. KEGG R00235.

Genes: Mvol_0365, Mvol_1197, Mvol_1341, MetaCyc_GHV9_377_MONOMER, MetaCyc_GHV9_1367_MONOMER, Mvol_1659, MetaCyc_GHV9_1703_MONOMER, Mvol_0766, Mvol_1483, MetaCyc_GHV9_779_MONOMER, MetaCyc_GHV9_1526_MONOMER, Mvol_0050, Mvol_0110, Mvol_1074, Mvol_1075, Mvol_1076, Mvol_1077, Mvol_0623, MetaCyc_GHV9_60_MONOMER, MetaCyc_GHV9_121_MONOMER, MetaCyc_GHV9_616_MONOMER, MetaCyc_GHV9_731_MONOMER, MetaCyc_GHV9_1088_MONOMER, MetaCyc_GHV9_1089_MONOMER, Mvol_0721, Mvol_0901, MetaCyc_GHV9_914_MONOMER, Mvol_1155, MetaCyc_GHV9_1171_MONOMER, Mvol_0837, MetaCyc_GHV9_850_MONOMER, Mvol_0905, MetaCyc_GHV9_918_MONOMER, Mvol_0206, MetaCyc_GHV9_214_MONOMER, Mvol_0702, Mvol_0703, Mvol_0818, Mvol_0819, MetaCyc_GHV9_716_MONOMER, MetaCyc_GHV9_832_MONOMER, Mvol_0200, Mvol_1072, Mvol_1073, Mvol_1675, Mvol_1349, Mvol_0378, MetaCyc_GHV9_390_MONOMER, Mvol_1497, MetaCyc_GHV9_1540_MONOMER, Mvol_0726, Mvol_0740, Mvol_0741, Mvol_0742, Mvol_0743, Mvol_0873, Mvol_0874, Mvol_0875, Mvol_0876, Mvol_0877, Mvol_0878, Mvol_1269, Mvol_1439, Mvol_1374, Mvol_0587, Mvol_0588, Mvol_0589, Mvol_0590, Mvol_0932, Mvol_0988, Mvol_0989, Mvol_0990, Mvol_0991, Mvol_1429, MetaCyc_GHV9_600_MONOMER, MetaCyc_GHV9_603_MONOMER, MetaCyc_GHV9_715_MONOMER, MetaCyc_GHV9_831_MONOMER, MetaCyc_GHV9_1000_MONOMER, MetaCyc_GHV9_1001_MONOMER, MetaCyc_GHV9_1003_MONOMER, MetaCyc_GHV9_1461_MONOMER, MetaCyc_GHV9_602_MONOMER, Mvol_0921, Mvol_1124, Mvol_1125, Mvol_1126, Mvol_1127, Mvol_1128, Mvol_1250, Mvol_1129, Mvol_1130, Mvol_1131, Mvol_1132, Mvol_1133, Mvol_1134, Mvol_1135, Mvol_1136, MetaCyc_GHV9_1148_MONOMER, MetaCyc_GHV9_1151_MONOMER, MetaCyc_GHV9_1145_MONOMER, MetaCyc_GHV9_1146_MONOMER, MetaCyc_GHV9_1147_MONOMER, MetaCyc_GHV9_1149_MONOMER, MetaCyc_GHV9_1150_MONOMER, MetaCyc_GHV9_1152_MONOMER, Mvol_0582, Mvol_0794, Mvol_0795, Mvol_0807, Mvol_0808, Mvol_1263, Mvol_1330, MetaCyc_GHV9_1356_MONOMER, Mvol_1551, MetaCyc_GHV9_1595_MONOMER, Mvol_1271, Mvol_1648, MetaCyc_GHV9_1692_MONOMER, MetaCyc_GHV9_739_MONOMER, MetaCyc_GHV9_753_MONOMER, MetaCyc_GHV9_754_MONOMER, MetaCyc_GHV9_887_MONOMER, MetaCyc_GHV9_755_MONOMER, MetaCyc_GHV9_756_MONOMER, MetaCyc_GHV9_886_MONOMER, MetaCyc_GHV9_1287_MONOMER, Mvol_1577, Mvol_0642, Mvol_1375, MetaCyc_GHV9_655_MONOMER, MetaCyc_GHV9_1403_MONOMER, Mvol_1651, MetaCyc_GHV9_1695_MONOMER, Mvol_1513, MetaCyc_GHV9_1556_MONOMER, Mvol_0888, Mvol_1455, MetaCyc_GHV9_1375_MONOMER